# Phosphatidylethanolamine Biosynthesis PE(18:3(6Z,9Z,12Z)/20:1(11Z)) (SMP0071514, PW072530)

Organism: Mus musculus
Category: Metabolite Pathway / Metabolic
Propagated by homology from PW016201

## Summary
Phosphatidylethanolamines (PE) are a class of phospholipids that incorporate a phosphoric acid headgroup into a diacylglycerol backbone. They are the second most abundant phospholipid in eukaryotic cell membranes, and contrary to phosphatidylcholine, it is concentrated with phosphatidylserine in the cell membrane's inner leaflet. In the visualization, all enzymes that are dark green in colour are membrane-localized. The first pathway synthesizes phosphatidylethanolamine from ethanolamine via the Kennedy pathway. First, the cytosol-localized enzyme choline/ethanolamine kinase catalyzes the conversion of choline into phosphocholine. Second, choline-phosphate cytidylyltransferase, localized to the endoplasmic reticulum membrane, catalyzes the conversion of phosphocholine to CDP-choline. Last, choline/ethanolaminephosphotransferase catalyzes phosphatidylcholine biosynthesis from CDP-choline. It requires either magnesium or manganese ions as cofactors. Phosphatidylethanolamine is also synthesized from phosphatidylserine at the mitochondrial inner membrane by phosphatidylserine decarboxylase. Phosphatidylserine, itself, is synthesized using a base-exchange reaction with phosphatidylcholine. This reaction is catalyzed by phosphatidylserine synthase which is located in the endoplasmic reticulum membrane.

## Proteins
Phosphatidylserine synthase 1 (Ptdss1, Q99LH2); Ethanolamine-phosphate cytidylyltransferase (Pcyt2, Q922E4); Choline kinase alpha (Chka, O54804); Choline/ethanolaminephosphotransferase 1 (Cept1, Q8BGS7); Phosphatidylserine decarboxylase proenzyme, mitochondrial (Pisd, Q8BSF4)

## Metabolites
Adenosine diphosphate; Adenosine triphosphate; CDP-Ethanolamine; Carbon dioxide; Choline; Cytidine monophosphate; Cytidine triphosphate; DG(18:3(6Z,9Z,12Z)/20:1(11Z)/0:0); Ethanolamine; Hydrogen Ion; L-Serine; O-Phosphoethanolamine; PC(18:3(6Z,9Z,12Z)/20:1(11Z)); PE(18:3(6Z,9Z,12Z)/20:1(11Z)); PS(18:3(6Z,9Z,12Z)/20:1(11Z)); Pyrophosphate

## Reactions
1. PC(18:3(6Z,9Z,12Z)/20:1(11Z)) + L-Serine => Choline + PS(18:3(6Z,9Z,12Z)/20:1(11Z)); enzyme: Phosphatidylserine synthase 1 (Ptdss1); EC 2.7.8.-
2. Transport: PS(18:3(6Z,9Z,12Z)/20:1(11Z)) [Endoplasmic Reticulum Membrane] => PS(18:3(6Z,9Z,12Z)/20:1(11Z)) [Mitochondrial Inner Membrane]
3. PS(18:3(6Z,9Z,12Z)/20:1(11Z)) => PE(18:3(6Z,9Z,12Z)/20:1(11Z)) + Carbon dioxide; enzyme: Phosphatidylserine decarboxylase proenzyme, mitochondrial (Pisd)
4. Transport: PE(18:3(6Z,9Z,12Z)/20:1(11Z)) [Endoplasmic Reticulum Membrane] => PE(18:3(6Z,9Z,12Z)/20:1(11Z)) [Mitochondrial Inner Membrane]
5. Ethanolamine + Adenosine triphosphate => Adenosine diphosphate + Hydrogen Ion + O-Phosphoethanolamine; enzyme: Choline kinase alpha (Chka); EC 2.7.1.82
6. Cytidine triphosphate + O-Phosphoethanolamine => CDP-Ethanolamine + Pyrophosphate; enzyme: Ethanolamine-phosphate cytidylyltransferase (Pcyt2); EC 2.7.7.14
7. DG(18:3(6Z,9Z,12Z)/20:1(11Z)/0:0) + CDP-Ethanolamine => Cytidine monophosphate + PE(18:3(6Z,9Z,12Z)/20:1(11Z)); enzyme: Choline/ethanolaminephosphotransferase 1 (Cept1)

## Linked pathways
Phosphatidylcholine Biosynthesis via PC(18:3(6Z,9Z,12Z)/20:1(11Z))

## References
PMID 19468303, PMID 15489334, PMID 15161093, PMID 21183079, PMID 10432300, PMID 16141072, PMID 6862014